iCN718 strain model 470.3351: Fatty acid biosynthesis
Organism: Acinetobacter baumannii strain 470.3351
4 reactions and 16 genes.

reaction | equation | compartment | EC | gene rule | PMID
ACCOAC: Acetyl-CoA carboxylase | Acetyl-CoA + ATP C10H12N5O13P3 + Bicarbonate → ADP C10H12N5O10P2 + H+ + Malonyl CoA C24H33N7O19P3S + Phosphate | cytosol | 6.4.1.2 | (ABAYE0614 or ABAYE1537 or ABAYE1538 or ABAYE3153) and (ABAYE1537 or ABAYE2291 or ABAYE2438) | -
MCOATA: Malonyl-CoA-ACP transacylase | Acyl carrier protein + Malonyl CoA C24H33N7O19P3S → CoA + Malonyl-[acyl-carrier protein] | cytosol | 2.3.1.-, 2.3.1.0, 2.3.1.39 | ABAYE2227 or ABAYE2993 | -
ACOATA: Acetyl-CoA ACP transacylase | Acyl carrier protein + Acetyl-CoA → Acetyl-ACP + CoA | cytosol | 2.3.1.-, 2.3.1.179, 2.3.1.180 | ABAYE2562 | -
PPACO | Acyl carrier protein + Propanoyl-CoA → CoA + Propanoyl-ACP | cytosol | - | ABAYE1514 or ABAYE1706 or ABAYE2246 or (ABAYE2992 and ABAYE3250 and ABAYE2951 and ABAYE2562 and ABAYE1586) | -

Genes: ABAYE0614, ABAYE1537, ABAYE1538, ABAYE3153, ABAYE2291, ABAYE2438, ABAYE2227, ABAYE2993, ABAYE2562, ABAYE1514, ABAYE1706, ABAYE2246, ABAYE2992, ABAYE3250, ABAYE2951, ABAYE1586